One subsystem of KBase model GCF_001028645.1, a genome-scale metabolic model of Staphylococcus capitis subsp. capitis: 11 reactions and 10 genes.
The model file names no subsystems; reactions are grouped by the subsystem or pathway that their identifiers have in BiGG, VMH, KEGG or MetaCyc, so a group may be only a fragment of its pathway.

1. CoA:apo-[acyl-carrier-protein] pantetheinephosphotransferase, EC 2.7.8.-, 2.7.8.7
   CoA + apo-ACP ⇌ Adenosine 3-5-bisphosphate + ACP  (cytosol)
   Genes: ayp1020_RS06200
   KEGG R01625

2. ATP:pantothenate 4'-phosphotransferase, EC 2.7.1.33
   ATP + PAN ⇌ ADP + H+ + 4-phosphopantothenate  (cytosol)
   Genes: ayp1020_RS06455
   KEGG R03018

3. (R)-4'-Phosphopantothenate:L-cysteine ligase, EC 6.3.2.5
   CTP + L-Cysteine + 4-phosphopantothenate → PPi + CMP + 2 H+ + (R)-4'-Phosphopantothenoyl-L-cysteine  (cytosol)
   Genes: ayp1020_RS02520
   KEGG R04231

4. N-[(R)-4'-Phosphopantothenoyl]-L-cysteine carboxy-lyase, EC 4.1.1.36
   H+ + (R)-4'-Phosphopantothenoyl-L-cysteine → CO2 + Phosphopantetheine  (cytosol)
   Genes: ayp1020_RS02520
   KEGG R03269

5. ATP:pantetheine-4'-phosphate adenylyltransferase, EC 2.7.7.3
   ATP + Phosphopantetheine ⇌ PPi + Dephospho-CoA  (cytosol)
   Genes: ayp1020_RS02170
   KEGG R03035

6. ATP:dephospho-CoA 3'-phosphotransferase, EC 2.7.1.24
   ATP + Dephospho-CoA → ADP + CoA + H+  (cytosol)
   Genes: ayp1020_RS04745
   KEGG R00130

7. (R)-4'-Phosphopantothenate:L-cysteine ligase, EC 6.3.2.5, 6.3.2.51
   ATP + L-Cysteine + 4-phosphopantothenate → PPi + AMP + 2 H+ + (R)-4'-Phosphopantothenoyl-L-cysteine  (cytosol)
   Genes: ayp1020_RS02520
   KEGG R04230

8. (R)-Pantoate:NADP+ 2-oxidoreductase, EC 1.1.1.169
   NADP + Pantoate ⇌ NADPH + H+ + 2-Dehydropantoate  (cytosol)
   Genes: ayp1020_RS06100 or (ayp1020_RS08665 and ayp1020_RS07965)
   KEGG R02472

9. 5,10-Methylenetetrahydrofolate:3-methyl-2-oxobutanoate hydroxymethyltransferase, EC 2.1.2.11
   H2O + 3-Methyl-2-oxobutanoate + 5-10-Methylenetetrahydrofolate ⇌ Tetrahydrofolate + 2-Dehydropantoate  (cytosol)
   Genes: ayp1020_RS08660
   KEGG R01226

10. 2,3-Dihydroxy-3-methylbutanoate:NADP+ oxidoreductase (isomerizing), EC 1.1.1.86
   NADPH + H+ + ALCTT ⇌ NADP + 2,3-Dihydroxy-isovalerate  (cytosol)
   Genes: ayp1020_RS06100
   KEGG R03051

11. 2,3-Dihydroxy-3-methylbutanoate hydro-lyase, EC 4.2.1.9
   2,3-Dihydroxy-isovalerate → H2O + 3-Methyl-2-oxobutanoate  (cytosol)
   Genes: ayp1020_RS06085
   KEGG R01209

Subsystem: Pantothenate and CoA biosynthesis